Cardiolipin Biosynthesis CL(a-13:0/14:0/15:0/21:0) (SMP0230544)

Organism: Homo sapiens
Category: Metabolite Pathway / Metabolic

Summary
Cardiolipin (CL) is an important component of the inner mitochondrial membrane where it constitutes about 20% of the total lipid composition. It is essential for the optimal function of numerous enzymes that are involved in mitochondrial energy metabolism (Wikipedia). Cardiolipin biosynthesis occurs mainly in the mitochondria, but there also exists an alternative synthesis route for CDP-diacylglycerol that takes place in the endoplasmic reticulum. This second route may supplement this pathway. All membrane-localized enzymes are coloured dark green in the image. First, dihydroxyacetone phosphate (or glycerone phosphate) from glycolysis is used by the cytosolic enzyme glycerol-3-phosphate dehydrogenase [NAD(+)] to synthesize sn-glycerol 3-phosphate. Second, the mitochondrial outer membrane enzyme glycerol-3-phosphate acyltransferase esterifies an acyl-group to the sn-1 position of sn-glycerol 3-phosphate to form 1-acyl-sn-glycerol 3-phosphate (lysophosphatidic acid or LPA). Third, the enzyme 1-acyl-sn-glycerol-3-phosphate acyltransferase converts LPA into phosphatidic acid (PA or 1,2-diacyl-sn-glycerol 3-phosphate) by esterifying an acyl-group to the sn-2 position of the glycerol backbone. PA is then transferred to the inner mitochondrial membrane to continue cardiolipin synthesis. Fourth, magnesium-dependent phosphatidate cytidylyltransferase catalyzes the conversion of PA into CDP-diacylglycerol. Fifth, CDP-diacylglycerol--glycerol-3-phosphate 3-phosphatidyltransferase synthesizes phosphatidylglycerophosphate (PGP). Sixth, phosphatidylglycerophosphatase and protein-tyrosine phosphatase dephosphorylates PGP to form phosphatidylglycerol (PG). Last, cardiolipin synthase catalyzes the synthesis of cardiolipin by transferring a phosphatidyl group from a second CDP-diacylglycerol to PG. It requires a divalent metal cation cofactor.

Reactions among these elements
1. Dihydroxyacetone phosphate + NADH => Glycerol 3-phosphate + NAD; enzyme: Glycerol-3-phosphate dehydrogenase [NAD(+)], cytoplasmic (GPD1)
2. Anteisotridecanoyl-CoA + Glycerol 3-phosphate => Coenzyme A + LysoPA(a-13:0/0:0); enzyme: Glycerol-3-phosphate acyltransferase (GPAM)

Proteins
Glycerol-3-phosphate dehydrogenase [NAD(+)], cytoplasmic (GPD1, P21695); 1-Acyl-sn-glycerol-3-phosphate acyltransferase epsilon (AGPAT5, Q9NUQ2); Phosphatidate cytidylyltransferase 2 (CDS2, O95674); CDP-diacylglycerol--glycerol-3-phosphate 3-phosphatidyltransferase, mitochondrial (PGS1, Q32NB8); Phosphatidylglycerophosphatase and protein-tyrosine phosphatase 1 (PTPMT1, Q8WUK0); Cardiolipin synthase (CRLS1, Q9UJA2); Glycerol-3-phosphate acyltransferase

Genes in the diagram
GPAM

Metabolites
Anteisotridecanoyl-CoA; Coenzyme A; Cytidine monophosphate; Cytidine triphosphate; Dihydroxyacetone phosphate; Glycerol 3-phosphate; Hydrogen Ion; LysoPA(a-13:0/0:0); NAD; NADH; PG(16:0/16:0); Phosphate; Pyrophosphate; Tetradecanoyl-CoA ; Water

References
PMID 16678169, PMID 21173190, PMID 22409430, PMID 18238778, PMID 24549054, PMID 7772607, PMID 14702039, PMID 17974005